SRR9274689.asm1 (Gibbons-Lab/2021_microbiome_course_data): Transport, ABC system
Organism: an organism or community that the file does not name
7 reactions and 6 genes.
The model file names no subsystems; reactions are grouped by the subsystem or pathway that their identifiers have in BiGG, VMH, KEGG or MetaCyc, so a group may be only a fragment of its pathway.

- 4-Aminobutanoate [periplasm] + ATP [cytosol] + H2O [cytosol] → 4-Aminobutanoate [cytosol] + ADP [cytosol] + H+ [cytosol] + Phosphate [cytosol]. GABA transport via ABC system  periplasm, encoded by k141_47_33.
- L-alanine-L-glutamate [periplasm] + ATP [cytosol] + H2O [cytosol] → L-alanine-L-glutamate [cytosol] + ADP [cytosol] + H+ [cytosol] + Phosphate [cytosol]. L Alaninylglutamate  LalaLglu  transport via ABC system  periplasm, encoded by k141_51_4.
- ATP [cytosol] + L-Carnosine [periplasm] + H2O [cytosol] → ADP [cytosol] + L-Carnosine [cytosol] + H+ [cytosol] + Phosphate [cytosol]. Carnosine transport via ABC system  periplasm, encoded by k141_51_4.
- ATP [cytosol] + H2O [cytosol] + Phenylacetaldehyde [periplasm] → ADP [cytosol] + H+ [cytosol] + Phenylacetaldehyde [cytosol] + Phosphate [cytosol]. Phenylacetaldehyde transport via ABC system  periplasm, encoded by k141_86_3.
- ATP [cytosol] + H2O [cytosol] + Phenethylamine [periplasm] → ADP [cytosol] + H+ [cytosol] + Phenethylamine [cytosol] + Phosphate [cytosol]. Phenyl ethylamine transport via ABC system  periplasm, encoded by k141_86_3.
- ATP [cytosol] + H2O [cytosol] + Siroheme [periplasm] → ADP [cytosol] + H+ [cytosol] + Phosphate [cytosol] + Siroheme [cytosol]. Siroheme transport via ABC system  periplasm to cytosol, encoded by k141_162_15 and k141_192_139.
- ATP [cytosol] + H2O [cytosol] + Urea [periplasm] → ADP [cytosol] + H+ [cytosol] + Phosphate [cytosol] + Urea [cytosol]. Urea transport via ABC system (periplasm), encoded by k141_185_20.

Genes: k141_47_33, k141_51_4, k141_86_3, k141_162_15, k141_192_139, k141_185_20